Path2Models BMID000000141113: Tyrosine metabolism
Organism: Tetragenococcus halophilus (strain DSM 20338 / JCM 20259 / NCIMB 9735 / NBRC 12172)
7 reactions and 8 genes.
The model assigns no subsystems; reactions are grouped by the KEGG pathway of their KEGG reaction, so a group may be only a fragment of its pathway. Arrows are two-way because the pipeline did not curate directions.

1. Succinate-semialdehyde:NADP+ oxidoreductase (MNXR4910_i), EC 1.2.1.16, 1.2.1.79
   2 H(+) + succinate(2-) + NADPH <=> 4-oxobutanoate + H2O + NADP(+)  (intracellular)
   Genes: TEH_24620

2. Succinate-semialdehyde:NAD+ oxidoreductase (MNXR4909_i), EC 1.2.1.16, 1.2.1.24
   2 H(+) + NADH(2-) + succinate(2-) <=> 4-oxobutanoate + H2O + NAD(+)  (intracellular)
   Genes: TEH_24620

3. 3,4-dihydroxyphenylethyleneglycol:NAD+ oxidoreductase (MNXR111_i), EC 1.1.1.1
   3,4-dihydroxyphenylethyleneglycol + NAD(+) <=> H(+) + NADH(2-) + 3,4-dihydroxymandelaldehyde  (intracellular)
   Genes: TEH_10190 or TEH_21000 or MetaCyc_GJV6_2331_MONOMER or MetaCyc_GJV6_462_MONOMER or MetaCyc_GJV6_1177_MONOMER or MetaCyc_GJV6_2136_MONOMER

4. 4-Hydroxyphenylethanol:NAD+ oxidoreductase (MNXR15629_i), EC 1.1.1.1, 1.1.1.90
   H(+) + NADH(2-) + (4-hydroxyphenyl)acetaldehyde <=> 2-(4-hydroxyphenyl)ethanol + NAD(+)  (intracellular)
   Genes: MetaCyc_GJV6_2331_MONOMER or MetaCyc_GJV6_462_MONOMER or MetaCyc_GJV6_1177_MONOMER or MetaCyc_GJV6_2136_MONOMER

5. R04895 (MNXR59732_i), EC 4.2.1.-
   2-oxohept-3-enedioate + H2O <=> 4-hydroxy-2-ketopimelate  (intracellular)
   Genes: TEH_05730

6. R04131 (MNXR59607_i), EC 4.2.1.-
   H2O + 2-Oxohept-3-enedioate <=> 4-hydroxy-2-ketopimelate  (intracellular)
   Genes: TEH_05730

7. L-tyrosine:2-oxoglutarate aminotransferase (MNXR32524_i), EC 2.6.1.1, 2.6.1.5, 2.6.1.57, 2.6.1.9
   2-oxoglutarate + L-tyrosine zwitterion <=> 3-(4-hydroxyphenyl)pyruvate + L-glutamate  (intracellular)